blankName (saracardoso/Metabolic_Models): Protein assembly
Organism: Homo sapiens
24 reactions and 13 genes.

- 1827 ATP + 13 glycyl-tRNA(gly) + 1828 H2O + 63 L-alanyl-tRNA(ala) + 27 L-arginyl-tRNA(arg) + 17 L-asparaginyl-tRNA(asn) + 36 L-aspartyl-tRNA(asp) + 35 L-cysteinyl-tRNA(cys) + 20 L-glutaminyl-tRNA(gln) + 62 L-glutamyl-tRNA(glu) + 16 L-histidyl-tRNA(his) + 9 L-isoleucyl-tRNA(ile) + 64 L-leucyl-tRNA(leu) + 60 L-lysyl-tRNA(lys) + 7 L-methionyl-tRNA(met) + 35 L-phenylalanyl-tRNA(phe) + 24 L-prolyl-tRNA(pro) + 28 L-seryl-tRNA(ser) + 29 L-threonyl-tRNA(thr) + 2 L-tryptophanyl-tRNA(trp) + 19 L-tyrosyl-tRNA(tyr) + 43 L-valyl-tRNA(val) => 1827 ADP + albumin + 2425 H+ + 1827 Pi + 63 tRNA(ala) + 27 tRNA(arg) + 17 tRNA(asn) + 36 tRNA(asp) + 35 tRNA(cys) + 20 tRNA(gln) + 62 tRNA(glu) + 13 tRNA(gly) + 16 tRNA(his) + 9 tRNA(ile) + 64 tRNA(leu) + 60 tRNA(lys) + 7 tRNA(met) + 35 tRNA(phe) + 24 tRNA(pro) + 28 tRNA(ser) + 29 tRNA(thr) + 2 tRNA(trp) + 19 tRNA(tyr) + 43 tRNA(val) in the cytosol. MAR05151, encoded by ALB. Closed in the default model.
- 1269 ATP + 16 glycyl-tRNA(gly) + 1270 H2O + 34 L-alanyl-tRNA(ala) + 16 L-arginyl-tRNA(arg) + 19 L-asparaginyl-tRNA(asn) + 25 L-aspartyl-tRNA(asp) + 3 L-cysteinyl-tRNA(cys) + 17 L-glutaminyl-tRNA(gln) + 29 L-glutamyl-tRNA(glu) + 9 L-histidyl-tRNA(his) + 20 L-isoleucyl-tRNA(ile) + 59 L-leucyl-tRNA(leu) + 26 L-lysyl-tRNA(lys) + 14 L-methionyl-tRNA(met) + 25 L-phenylalanyl-tRNA(phe) + 16 L-prolyl-tRNA(pro) + 30 L-seryl-tRNA(ser) + 29 L-threonyl-tRNA(thr) + 3 L-tryptophanyl-tRNA(trp) + 9 L-tyrosyl-tRNA(tyr) + 24 L-valyl-tRNA(val) => 1269 ADP + antichymotrypsin + 1680 H+ + 1269 Pi + 34 tRNA(ala) + 16 tRNA(arg) + 19 tRNA(asn) + 25 tRNA(asp) + 3 tRNA(cys) + 17 tRNA(gln) + 29 tRNA(glu) + 16 tRNA(gly) + 9 tRNA(his) + 20 tRNA(ile) + 59 tRNA(leu) + 26 tRNA(lys) + 14 tRNA(met) + 25 tRNA(phe) + 16 tRNA(pro) + 30 tRNA(ser) + 29 tRNA(thr) + 3 tRNA(trp) + 9 tRNA(tyr) + 24 tRNA(val) in the cytosol. MAR05152, encoded by SERPINA3. Closed in the default model.
- 1254 ATP + 24 glycyl-tRNA(gly) + 1255 H2O + 26 L-alanyl-tRNA(ala) + 7 L-arginyl-tRNA(arg) + 19 L-asparaginyl-tRNA(asn) + 24 L-aspartyl-tRNA(asp) + 3 L-cysteinyl-tRNA(cys) + 18 L-glutaminyl-tRNA(gln) + 32 L-glutamyl-tRNA(glu) + 13 L-histidyl-tRNA(his) + 20 L-isoleucyl-tRNA(ile) + 51 L-leucyl-tRNA(leu) + 34 L-lysyl-tRNA(lys) + 10 L-methionyl-tRNA(met) + 27 L-phenylalanyl-tRNA(phe) + 19 L-prolyl-tRNA(pro) + 25 L-seryl-tRNA(ser) + 30 L-threonyl-tRNA(thr) + 3 L-tryptophanyl-tRNA(trp) + 6 L-tyrosyl-tRNA(tyr) + 27 L-valyl-tRNA(val) => 1254 ADP + antitrypsin + 1657 H+ + 1254 Pi + 26 tRNA(ala) + 7 tRNA(arg) + 19 tRNA(asn) + 24 tRNA(asp) + 3 tRNA(cys) + 18 tRNA(gln) + 32 tRNA(glu) + 24 tRNA(gly) + 13 tRNA(his) + 20 tRNA(ile) + 51 tRNA(leu) + 34 tRNA(lys) + 10 tRNA(met) + 27 tRNA(phe) + 19 tRNA(pro) + 25 tRNA(ser) + 30 tRNA(thr) + 3 tRNA(trp) + 6 tRNA(tyr) + 27 tRNA(val) in the cytosol. MAR05153, encoded by SERPINA1. Closed in the default model.
- 13683 ATP + 207 glycyl-tRNA(gly) + 13684 H2O + 275 L-alanyl-tRNA(ala) + 150 L-arginyl-tRNA(arg) + 247 L-asparaginyl-tRNA(asn) + 233 L-aspartyl-tRNA(asp) + 25 L-cysteinyl-tRNA(cys) + 230 L-glutaminyl-tRNA(gln) + 298 L-glutamyl-tRNA(glu) + 115 L-histidyl-tRNA(his) + 285 L-isoleucyl-tRNA(ile) + 533 L-leucyl-tRNA(leu) + 357 L-lysyl-tRNA(lys) + 79 L-methionyl-tRNA(met) + 224 L-phenylalanyl-tRNA(phe) + 171 L-prolyl-tRNA(pro) + 392 L-seryl-tRNA(ser) + 300 L-threonyl-tRNA(thr) + 37 L-tryptophanyl-tRNA(trp) + 151 L-tyrosyl-tRNA(tyr) + 252 L-valyl-tRNA(val) => 13683 ADP + apoB100 + 18220 H+ + 13683 Pi + 275 tRNA(ala) + 150 tRNA(arg) + 247 tRNA(asn) + 233 tRNA(asp) + 25 tRNA(cys) + 230 tRNA(gln) + 298 tRNA(glu) + 207 tRNA(gly) + 115 tRNA(his) + 285 tRNA(ile) + 533 tRNA(leu) + 357 tRNA(lys) + 79 tRNA(met) + 224 tRNA(phe) + 171 tRNA(pro) + 392 tRNA(ser) + 300 tRNA(thr) + 37 tRNA(trp) + 151 tRNA(tyr) + 252 tRNA(val) in the cytosol. MAR05154, encoded by APOB. Closed in the default model.
- 372 ATP + 6 glycyl-tRNA(gly) + 373 H2O + 11 L-alanyl-tRNA(ala) + 9 L-arginyl-tRNA(arg) + L-asparaginyl-tRNA(asn) + 8 L-aspartyl-tRNA(asp) + 2 L-cysteinyl-tRNA(cys) + 7 L-glutaminyl-tRNA(gln) + 5 L-glutamyl-tRNA(glu) + L-histidyl-tRNA(his) + 4 L-isoleucyl-tRNA(ile) + 20 L-leucyl-tRNA(leu) + 4 L-lysyl-tRNA(lys) + 5 L-methionyl-tRNA(met) + 3 L-phenylalanyl-tRNA(phe) + 9 L-prolyl-tRNA(pro) + 8 L-seryl-tRNA(ser) + 6 L-threonyl-tRNA(thr) + 4 L-tyrosyl-tRNA(tyr) + 11 L-valyl-tRNA(val) => 372 ADP + apo-[ACP] + 496 H+ + 372 Pi + 11 tRNA(ala) + 9 tRNA(arg) + tRNA(asn) + 8 tRNA(asp) + 2 tRNA(cys) + 7 tRNA(gln) + 5 tRNA(glu) + 6 tRNA(gly) + tRNA(his) + 4 tRNA(ile) + 20 tRNA(leu) + 4 tRNA(lys) + 5 tRNA(met) + 3 tRNA(phe) + 9 tRNA(pro) + 8 tRNA(ser) + 6 tRNA(thr) + 4 tRNA(tyr) + 11 tRNA(val) in the cytosol. MAR05155, no gene assigned. Closed in the default model.
- 261 ATP + 3 glycyl-tRNA(gly) + 262 H2O + 3 L-alanyl-tRNA(ala) + L-arginyl-tRNA(arg) + L-asparaginyl-tRNA(asn) + 13 L-aspartyl-tRNA(asp) + L-cysteinyl-tRNA(cys) + 3 L-glutaminyl-tRNA(gln) + 9 L-glutamyl-tRNA(glu) + L-histidyl-tRNA(his) + 8 L-isoleucyl-tRNA(ile) + 10 L-leucyl-tRNA(leu) + 7 L-lysyl-tRNA(lys) + 5 L-methionyl-tRNA(met) + 3 L-phenylalanyl-tRNA(phe) + 5 L-prolyl-tRNA(pro) + 3 L-seryl-tRNA(ser) + L-threonyl-tRNA(thr) + 4 L-tyrosyl-tRNA(tyr) + 6 L-valyl-tRNA(val) => 261 ADP + 334 H+ + mitoApo-[ACP] + 261 Pi + 3 tRNA(ala) + tRNA(arg) + tRNA(asn) + 13 tRNA(asp) + tRNA(cys) + 3 tRNA(gln) + 9 tRNA(glu) + 3 tRNA(gly) + tRNA(his) + 8 tRNA(ile) + 10 tRNA(leu) + 7 tRNA(lys) + 5 tRNA(met) + 3 tRNA(phe) + 5 tRNA(pro) + 3 tRNA(ser) + tRNA(thr) + 4 tRNA(tyr) + 6 tRNA(val) in the cytosol. MAR05156, no gene assigned. Closed in the default model.
- 249 ATP + 3 glycyl-tRNA(gly) + 250 H2O + 5 L-alanyl-tRNA(ala) + 4 L-arginyl-tRNA(arg) + L-asparaginyl-tRNA(asn) + 4 L-aspartyl-tRNA(asp) + 3 L-glutaminyl-tRNA(gln) + 8 L-glutamyl-tRNA(glu) + 4 L-isoleucyl-tRNA(ile) + 12 L-leucyl-tRNA(leu) + 9 L-lysyl-tRNA(lys) + 2 L-methionyl-tRNA(met) + 4 L-phenylalanyl-tRNA(phe) + 4 L-prolyl-tRNA(pro) + 9 L-seryl-tRNA(ser) + 3 L-threonyl-tRNA(thr) + L-tryptophanyl-tRNA(trp) + 7 L-valyl-tRNA(val) => 249 ADP + apoC1 + 333 H+ + 249 Pi + 5 tRNA(ala) + 4 tRNA(arg) + tRNA(asn) + 4 tRNA(asp) + 3 tRNA(gln) + 8 tRNA(glu) + 3 tRNA(gly) + 4 tRNA(ile) + 12 tRNA(leu) + 9 tRNA(lys) + 2 tRNA(met) + 4 tRNA(phe) + 4 tRNA(pro) + 9 tRNA(ser) + 3 tRNA(thr) + tRNA(trp) + 7 tRNA(val) in the cytosol. MAR05157, encoded by APOC1. Closed in the default model.
- 303 ATP + 5 glycyl-tRNA(gly) + 304 H2O + 7 L-alanyl-tRNA(ala) + 2 L-arginyl-tRNA(arg) + L-asparaginyl-tRNA(asn) + 4 L-aspartyl-tRNA(asp) + 8 L-glutaminyl-tRNA(gln) + 8 L-glutamyl-tRNA(glu) + L-isoleucyl-tRNA(ile) + 15 L-leucyl-tRNA(leu) + 6 L-lysyl-tRNA(lys) + 3 L-methionyl-tRNA(met) + 4 L-phenylalanyl-tRNA(phe) + 5 L-prolyl-tRNA(pro) + 9 L-seryl-tRNA(ser) + 10 L-threonyl-tRNA(thr) + L-tryptophanyl-tRNA(trp) + 5 L-tyrosyl-tRNA(tyr) + 7 L-valyl-tRNA(val) => 303 ADP + apoC2 + 400 H+ + 303 Pi + 7 tRNA(ala) + 2 tRNA(arg) + tRNA(asn) + 4 tRNA(asp) + 8 tRNA(gln) + 8 tRNA(glu) + 5 tRNA(gly) + tRNA(ile) + 15 tRNA(leu) + 6 tRNA(lys) + 3 tRNA(met) + 4 tRNA(phe) + 5 tRNA(pro) + 9 tRNA(ser) + 10 tRNA(thr) + tRNA(trp) + 5 tRNA(tyr) + 7 tRNA(val) in the cytosol. MAR05158, encoded by APOC2. Closed in the default model.
- 297 ATP + 3 glycyl-tRNA(gly) + 298 H2O + 15 L-alanyl-tRNA(ala) + 4 L-arginyl-tRNA(arg) + 7 L-aspartyl-tRNA(asp) + 6 L-glutaminyl-tRNA(gln) + 5 L-glutamyl-tRNA(glu) + L-histidyl-tRNA(his) + 11 L-leucyl-tRNA(leu) + 6 L-lysyl-tRNA(lys) + 3 L-methionyl-tRNA(met) + 4 L-phenylalanyl-tRNA(phe) + 3 L-prolyl-tRNA(pro) + 12 L-seryl-tRNA(ser) + 5 L-threonyl-tRNA(thr) + 3 L-tryptophanyl-tRNA(trp) + 2 L-tyrosyl-tRNA(tyr) + 9 L-valyl-tRNA(val) => 297 ADP + apoC3 + 394 H+ + 297 Pi + 15 tRNA(ala) + 4 tRNA(arg) + 7 tRNA(asp) + 6 tRNA(gln) + 5 tRNA(glu) + 3 tRNA(gly) + tRNA(his) + 11 tRNA(leu) + 6 tRNA(lys) + 3 tRNA(met) + 4 tRNA(phe) + 3 tRNA(pro) + 12 tRNA(ser) + 5 tRNA(thr) + 3 tRNA(trp) + 2 tRNA(tyr) + 9 tRNA(val) in the cytosol. MAR05159, encoded by APOC3. Closed in the default model.
- 8022 ATP + 262 glycyl-tRNA(gly) + 8023 H2O + 134 L-alanyl-tRNA(ala) + 134 L-arginyl-tRNA(arg) + 138 L-asparaginyl-tRNA(asn) + 176 L-aspartyl-tRNA(asp) + 48 L-cysteinyl-tRNA(cys) + 110 L-glutaminyl-tRNA(gln) + 186 L-glutamyl-tRNA(glu) + 62 L-histidyl-tRNA(his) + 104 L-isoleucyl-tRNA(ile) + 166 L-leucyl-tRNA(leu) + 154 L-lysyl-tRNA(lys) + 48 L-methionyl-tRNA(met) + 98 L-phenylalanyl-tRNA(phe) + 114 L-prolyl-tRNA(pro) + 278 L-seryl-tRNA(ser) + 182 L-threonyl-tRNA(thr) + 60 L-tryptophanyl-tRNA(trp) + 98 L-tyrosyl-tRNA(tyr) + 122 L-valyl-tRNA(val) => 8022 ADP + fibrinogen + 10622 H+ + 8022 Pi + 134 tRNA(ala) + 134 tRNA(arg) + 138 tRNA(asn) + 176 tRNA(asp) + 48 tRNA(cys) + 110 tRNA(gln) + 186 tRNA(glu) + 262 tRNA(gly) + 62 tRNA(his) + 104 tRNA(ile) + 166 tRNA(leu) + 154 tRNA(lys) + 48 tRNA(met) + 98 tRNA(phe) + 114 tRNA(pro) + 278 tRNA(ser) + 182 tRNA(thr) + 60 tRNA(trp) + 98 tRNA(tyr) + 122 tRNA(val) in the cytosol. MAR05160, encoded by FGA. Closed in the default model.
- 1218 ATP + 31 glycyl-tRNA(gly) + 1219 H2O + 30 L-alanyl-tRNA(ala) + 9 L-arginyl-tRNA(arg) + 21 L-asparaginyl-tRNA(asn) + 25 L-aspartyl-tRNA(asp) + 12 L-cysteinyl-tRNA(cys) + 17 L-glutaminyl-tRNA(gln) + 25 L-glutamyl-tRNA(glu) + 13 L-histidyl-tRNA(his) + 18 L-isoleucyl-tRNA(ile) + 31 L-leucyl-tRNA(leu) + 35 L-lysyl-tRNA(lys) + 5 L-methionyl-tRNA(met) + 8 L-phenylalanyl-tRNA(phe) + 21 L-prolyl-tRNA(pro) + 18 L-seryl-tRNA(ser) + 22 L-threonyl-tRNA(thr) + 8 L-tryptophanyl-tRNA(trp) + 21 L-tyrosyl-tRNA(tyr) + 36 L-valyl-tRNA(val) => 1218 ADP + 1618 H+ + haptoglobin + 1218 Pi + 30 tRNA(ala) + 9 tRNA(arg) + 21 tRNA(asn) + 25 tRNA(asp) + 12 tRNA(cys) + 17 tRNA(gln) + 25 tRNA(glu) + 31 tRNA(gly) + 13 tRNA(his) + 18 tRNA(ile) + 31 tRNA(leu) + 35 tRNA(lys) + 5 tRNA(met) + 8 tRNA(phe) + 21 tRNA(pro) + 18 tRNA(ser) + 22 tRNA(thr) + 8 tRNA(trp) + 21 tRNA(tyr) + 36 tRNA(val) in the cytosol. MAR05161, no gene assigned. Closed in the default model.
- 2430 ATP + 62 glycyl-tRNA(gly) + 2431 H2O + 37 L-alanyl-tRNA(ala) + 42 L-arginyl-tRNA(arg) + 40 L-asparaginyl-tRNA(asn) + 36 L-aspartyl-tRNA(asp) + 48 L-cysteinyl-tRNA(cys) + 31 L-glutaminyl-tRNA(gln) + 56 L-glutamyl-tRNA(glu) + 24 L-histidyl-tRNA(his) + 22 L-isoleucyl-tRNA(ile) + 48 L-leucyl-tRNA(leu) + 49 L-lysyl-tRNA(lys) + 11 L-methionyl-tRNA(met) + 21 L-phenylalanyl-tRNA(phe) + 69 L-prolyl-tRNA(pro) + 56 L-seryl-tRNA(ser) + 61 L-threonyl-tRNA(thr) + 19 L-tryptophanyl-tRNA(trp) + 30 L-tyrosyl-tRNA(tyr) + 48 L-valyl-tRNA(val) => 2430 ADP + 3239 H+ + 2430 Pi + plasminogen + 37 tRNA(ala) + 42 tRNA(arg) + 40 tRNA(asn) + 36 tRNA(asp) + 48 tRNA(cys) + 31 tRNA(gln) + 56 tRNA(glu) + 62 tRNA(gly) + 24 tRNA(his) + 22 tRNA(ile) + 48 tRNA(leu) + 49 tRNA(lys) + 11 tRNA(met) + 21 tRNA(phe) + 69 tRNA(pro) + 56 tRNA(ser) + 61 tRNA(thr) + 19 tRNA(trp) + 30 tRNA(tyr) + 48 tRNA(val) in the cytosol. MAR05162, encoded by PLG. Closed in the default model.
- 1866 ATP + 49 glycyl-tRNA(gly) + 1867 H2O + 42 L-alanyl-tRNA(ala) + 44 L-arginyl-tRNA(arg) + 25 L-asparaginyl-tRNA(asn) + 35 L-aspartyl-tRNA(asp) + 26 L-cysteinyl-tRNA(cys) + 26 L-glutaminyl-tRNA(gln) + 51 L-glutamyl-tRNA(glu) + 13 L-histidyl-tRNA(his) + 22 L-isoleucyl-tRNA(ile) + 51 L-leucyl-tRNA(leu) + 29 L-lysyl-tRNA(lys) + 9 L-methionyl-tRNA(met) + 21 L-phenylalanyl-tRNA(phe) + 33 L-prolyl-tRNA(pro) + 38 L-seryl-tRNA(ser) + 36 L-threonyl-tRNA(thr) + 14 L-tryptophanyl-tRNA(trp) + 21 L-tyrosyl-tRNA(tyr) + 37 L-valyl-tRNA(val) => 1866 ADP + 2475 H+ + 1866 Pi + prothrombin + 42 tRNA(ala) + 44 tRNA(arg) + 25 tRNA(asn) + 35 tRNA(asp) + 26 tRNA(cys) + 26 tRNA(gln) + 51 tRNA(glu) + 49 tRNA(gly) + 13 tRNA(his) + 22 tRNA(ile) + 51 tRNA(leu) + 29 tRNA(lys) + 9 tRNA(met) + 21 tRNA(phe) + 33 tRNA(pro) + 38 tRNA(ser) + 36 tRNA(thr) + 14 tRNA(trp) + 21 tRNA(tyr) + 37 tRNA(val) in the cytosol. MAR05163, encoded by F2. Closed in the default model.
- 2094 ATP + 52 glycyl-tRNA(gly) + 2095 H2O + 61 L-alanyl-tRNA(ala) + 27 L-arginyl-tRNA(arg) + 34 L-asparaginyl-tRNA(asn) + 45 L-aspartyl-tRNA(asp) + 40 L-cysteinyl-tRNA(cys) + 17 L-glutaminyl-tRNA(gln) + 42 L-glutamyl-tRNA(glu) + 19 L-histidyl-tRNA(his) + 15 L-isoleucyl-tRNA(ile) + 65 L-leucyl-tRNA(leu) + 58 L-lysyl-tRNA(lys) + 10 L-methionyl-tRNA(met) + 28 L-phenylalanyl-tRNA(phe) + 32 L-prolyl-tRNA(pro) + 41 L-seryl-tRNA(ser) + 30 L-threonyl-tRNA(thr) + 8 L-tryptophanyl-tRNA(trp) + 26 L-tyrosyl-tRNA(tyr) + 48 L-valyl-tRNA(val) => MAM00186c + 2094 ADP + 2790 H+ + 2094 Pi + 61 tRNA(ala) + 27 tRNA(arg) + 34 tRNA(asn) + 45 tRNA(asp) + 40 tRNA(cys) + 17 tRNA(gln) + 42 tRNA(glu) + 52 tRNA(gly) + 19 tRNA(his) + 15 tRNA(ile) + 65 tRNA(leu) + 58 tRNA(lys) + 10 tRNA(met) + 28 tRNA(phe) + 32 tRNA(pro) + 41 tRNA(ser) + 30 tRNA(thr) + 8 tRNA(trp) + 26 tRNA(tyr) + 48 tRNA(val) in the cytosol. MAR05164, encoded by TFRC.
- 951 ATP + 18 glycyl-tRNA(gly) + 952 H2O + 39 L-alanyl-tRNA(ala) + 34 L-arginyl-tRNA(arg) + L-asparaginyl-tRNA(asn) + 11 L-aspartyl-tRNA(asp) + 2 L-cysteinyl-tRNA(cys) + 32 L-glutaminyl-tRNA(gln) + 40 L-glutamyl-tRNA(glu) + 2 L-histidyl-tRNA(his) + 2 L-isoleucyl-tRNA(ile) + 41 L-leucyl-tRNA(leu) + 13 L-lysyl-tRNA(lys) + 8 L-methionyl-tRNA(met) + 4 L-phenylalanyl-tRNA(phe) + 8 L-prolyl-tRNA(pro) + 14 L-seryl-tRNA(ser) + 12 L-threonyl-tRNA(thr) + 8 L-tryptophanyl-tRNA(trp) + 4 L-tyrosyl-tRNA(tyr) + 24 L-valyl-tRNA(val) => 951 ADP + apoE + 1264 H+ + 951 Pi + 39 tRNA(ala) + 34 tRNA(arg) + tRNA(asn) + 11 tRNA(asp) + 2 tRNA(cys) + 32 tRNA(gln) + 40 tRNA(glu) + 18 tRNA(gly) + 2 tRNA(his) + 2 tRNA(ile) + 41 tRNA(leu) + 13 tRNA(lys) + 8 tRNA(met) + 4 tRNA(phe) + 8 tRNA(pro) + 14 tRNA(ser) + 12 tRNA(thr) + 8 tRNA(trp) + 4 tRNA(tyr) + 24 tRNA(val) in the cytosol. MAR05165, encoded by APOE. Closed in the default model.
- 801 ATP + 11 glycyl-tRNA(gly) + 802 H2O + 23 L-alanyl-tRNA(ala) + 17 L-arginyl-tRNA(arg) + 5 L-asparaginyl-tRNA(asn) + 16 L-aspartyl-tRNA(asp) + 19 L-glutaminyl-tRNA(gln) + 30 L-glutamyl-tRNA(glu) + 6 L-histidyl-tRNA(his) + 41 L-leucyl-tRNA(leu) + 22 L-lysyl-tRNA(lys) + 4 L-methionyl-tRNA(met) + 8 L-phenylalanyl-tRNA(phe) + 10 L-prolyl-tRNA(pro) + 16 L-seryl-tRNA(ser) + 12 L-threonyl-tRNA(thr) + 5 L-tryptophanyl-tRNA(trp) + 7 L-tyrosyl-tRNA(tyr) + 15 L-valyl-tRNA(val) => 801 ADP + apoA1 + 1061 H+ + 801 Pi + 23 tRNA(ala) + 17 tRNA(arg) + 5 tRNA(asn) + 16 tRNA(asp) + 19 tRNA(gln) + 30 tRNA(glu) + 11 tRNA(gly) + 6 tRNA(his) + 41 tRNA(leu) + 22 tRNA(lys) + 4 tRNA(met) + 8 tRNA(phe) + 10 tRNA(pro) + 16 tRNA(ser) + 12 tRNA(thr) + 5 tRNA(trp) + 7 tRNA(tyr) + 15 tRNA(val) in the cytosol. MAR05166 (EC 3.4.24.19), encoded by BMP1. Closed in the default model.
- 315 ATP + 5 glycyl-tRNA(gly) + 316 H2O + 8 L-alanyl-tRNA(ala) + 3 L-asparaginyl-tRNA(asn) + 7 L-aspartyl-tRNA(asp) + 5 L-cysteinyl-tRNA(cys) + 5 L-glutaminyl-tRNA(gln) + 10 L-glutamyl-tRNA(glu) + L-histidyl-tRNA(his) + 4 L-isoleucyl-tRNA(ile) + 6 L-leucyl-tRNA(leu) + 12 L-lysyl-tRNA(lys) + 3 L-methionyl-tRNA(met) + 9 L-phenylalanyl-tRNA(phe) + 3 L-prolyl-tRNA(pro) + 7 L-seryl-tRNA(ser) + 4 L-threonyl-tRNA(thr) + L-tryptophanyl-tRNA(trp) + L-tyrosyl-tRNA(tyr) + 11 L-valyl-tRNA(val) => 315 ADP + 415 H+ + 315 Pi + thioredoxin + 8 tRNA(ala) + 3 tRNA(asn) + 7 tRNA(asp) + 5 tRNA(cys) + 5 tRNA(gln) + 10 tRNA(glu) + 5 tRNA(gly) + tRNA(his) + 4 tRNA(ile) + 6 tRNA(leu) + 12 tRNA(lys) + 3 tRNA(met) + 9 tRNA(phe) + 3 tRNA(pro) + 7 tRNA(ser) + 4 tRNA(thr) + tRNA(trp) + tRNA(tyr) + 11 tRNA(val) in the cytosol. MAR05167, no gene assigned. PMID 14702039, 15164053, 16097034, 1874447, 1998498, 2176490, 2785919, 3170595. Closed in the default model.
- 498 ATP + 10 glycyl-tRNA(gly) + 499 H2O + 11 L-alanyl-tRNA(ala) + 9 L-arginyl-tRNA(arg) + 4 L-asparaginyl-tRNA(asn) + 12 L-aspartyl-tRNA(asp) + 3 L-cysteinyl-tRNA(cys) + 10 L-glutaminyl-tRNA(gln) + 6 L-glutamyl-tRNA(glu) + 3 L-histidyl-tRNA(his) + 9 L-isoleucyl-tRNA(ile) + 15 L-leucyl-tRNA(leu) + 11 L-lysyl-tRNA(lys) + 4 L-methionyl-tRNA(met) + 6 L-phenylalanyl-tRNA(phe) + 12 L-prolyl-tRNA(pro) + 8 L-seryl-tRNA(ser) + 12 L-threonyl-tRNA(thr) + 2 L-tryptophanyl-tRNA(trp) + 2 L-tyrosyl-tRNA(tyr) + 17 L-valyl-tRNA(val) => 498 ADP + 666 H+ + mitothioredoxin + 498 Pi + 11 tRNA(ala) + 9 tRNA(arg) + 4 tRNA(asn) + 12 tRNA(asp) + 3 tRNA(cys) + 10 tRNA(gln) + 6 tRNA(glu) + 10 tRNA(gly) + 3 tRNA(his) + 9 tRNA(ile) + 15 tRNA(leu) + 11 tRNA(lys) + 4 tRNA(met) + 6 tRNA(phe) + 12 tRNA(pro) + 8 tRNA(ser) + 12 tRNA(thr) + 2 tRNA(trp) + 2 tRNA(tyr) + 17 tRNA(val) in the cytosol. MAR05168, no gene assigned. PMID 10591208, 12032145, 12080052, 15461802, 15489334, 16195549. Closed in the default model.
- 855 ATP + 21 glycyl-tRNA(gly) + 856 H2O + 21 L-alanyl-tRNA(ala) + 20 L-arginyl-tRNA(arg) + 11 L-asparaginyl-tRNA(asn) + 10 L-aspartyl-tRNA(asp) + 5 L-cysteinyl-tRNA(cys) + 17 L-glutaminyl-tRNA(gln) + 22 L-glutamyl-tRNA(glu) + 6 L-histidyl-tRNA(his) + 10 L-isoleucyl-tRNA(ile) + 31 L-leucyl-tRNA(leu) + 19 L-lysyl-tRNA(lys) + 12 L-methionyl-tRNA(met) + 6 L-phenylalanyl-tRNA(phe) + 12 L-prolyl-tRNA(pro) + 20 L-seryl-tRNA(ser) + 12 L-threonyl-tRNA(thr) + 5 L-tryptophanyl-tRNA(trp) + 4 L-tyrosyl-tRNA(tyr) + 21 L-valyl-tRNA(val) => 855 ADP + 1147 H+ + 855 Pi + STAR + 21 tRNA(ala) + 20 tRNA(arg) + 11 tRNA(asn) + 10 tRNA(asp) + 5 tRNA(cys) + 17 tRNA(gln) + 22 tRNA(glu) + 21 tRNA(gly) + 6 tRNA(his) + 10 tRNA(ile) + 31 tRNA(leu) + 19 tRNA(lys) + 12 tRNA(met) + 6 tRNA(phe) + 12 tRNA(pro) + 20 tRNA(ser) + 12 tRNA(thr) + 5 tRNA(trp) + 4 tRNA(tyr) + 21 tRNA(val) in the cytosol. MAR05169, no gene assigned. Closed in the default model.
- 579 ATP + 13 glycyl-tRNA(gly) + 580 H2O + 10 L-alanyl-tRNA(ala) + 4 L-arginyl-tRNA(arg) + 3 L-asparaginyl-tRNA(asn) + 9 L-aspartyl-tRNA(asp) + 8 L-cysteinyl-tRNA(cys) + 4 L-glutaminyl-tRNA(gln) + 11 L-glutamyl-tRNA(glu) + 3 L-histidyl-tRNA(his) + 12 L-isoleucyl-tRNA(ile) + 28 L-leucyl-tRNA(leu) + 11 L-lysyl-tRNA(lys) + 4 L-methionyl-tRNA(met) + 5 L-phenylalanyl-tRNA(phe) + 19 L-prolyl-tRNA(pro) + 20 L-seryl-tRNA(ser) + 10 L-threonyl-tRNA(thr) + 3 L-tryptophanyl-tRNA(trp) + 4 L-tyrosyl-tRNA(tyr) + 12 L-valyl-tRNA(val) => 579 ADP + GM2A + 767 H+ + 579 Pi + 10 tRNA(ala) + 4 tRNA(arg) + 3 tRNA(asn) + 9 tRNA(asp) + 8 tRNA(cys) + 4 tRNA(gln) + 11 tRNA(glu) + 13 tRNA(gly) + 3 tRNA(his) + 12 tRNA(ile) + 28 tRNA(leu) + 11 tRNA(lys) + 4 tRNA(met) + 5 tRNA(phe) + 19 tRNA(pro) + 20 tRNA(ser) + 10 tRNA(thr) + 3 tRNA(trp) + 4 tRNA(tyr) + 12 tRNA(val) in the cytosol. MAR05170, no gene assigned. Closed in the default model.
- 975 ATP + 28 glycyl-tRNA(gly) + 976 H2O + 38 L-alanyl-tRNA(ala) + 23 L-arginyl-tRNA(arg) + 5 L-asparaginyl-tRNA(asn) + 14 L-aspartyl-tRNA(asp) + 6 L-cysteinyl-tRNA(cys) + 7 L-glutaminyl-tRNA(gln) + 15 L-glutamyl-tRNA(glu) + 10 L-histidyl-tRNA(his) + 6 L-isoleucyl-tRNA(ile) + 37 L-leucyl-tRNA(leu) + 14 L-lysyl-tRNA(lys) + 14 L-methionyl-tRNA(met) + 10 L-phenylalanyl-tRNA(phe) + 26 L-prolyl-tRNA(pro) + 25 L-seryl-tRNA(ser) + 10 L-threonyl-tRNA(thr) + 3 L-tryptophanyl-tRNA(trp) + 14 L-tyrosyl-tRNA(tyr) + 20 L-valyl-tRNA(val) => 975 ADP + apocytochrome-C + 1308 H+ + 975 Pi + 38 tRNA(ala) + 23 tRNA(arg) + 5 tRNA(asn) + 14 tRNA(asp) + 6 tRNA(cys) + 7 tRNA(gln) + 15 tRNA(glu) + 28 tRNA(gly) + 10 tRNA(his) + 6 tRNA(ile) + 37 tRNA(leu) + 14 tRNA(lys) + 14 tRNA(met) + 10 tRNA(phe) + 26 tRNA(pro) + 25 tRNA(ser) + 10 tRNA(thr) + 3 tRNA(trp) + 14 tRNA(tyr) + 20 tRNA(val) in the cytosol. MAR05171, no gene assigned. Closed in the default model.
- 1050 ATP + 18 glycyl-tRNA(gly) + 1051 H2O + 22 L-alanyl-tRNA(ala) + 12 L-arginyl-tRNA(arg) + 12 L-asparaginyl-tRNA(asn) + 26 L-aspartyl-tRNA(asp) + 6 L-cysteinyl-tRNA(cys) + 14 L-glutaminyl-tRNA(gln) + 15 L-glutamyl-tRNA(glu) + 9 L-histidyl-tRNA(his) + 12 L-isoleucyl-tRNA(ile) + 39 L-leucyl-tRNA(leu) + 18 L-lysyl-tRNA(lys) + 8 L-methionyl-tRNA(met) + 20 L-phenylalanyl-tRNA(phe) + 15 L-prolyl-tRNA(pro) + 31 L-seryl-tRNA(ser) + 25 L-threonyl-tRNA(thr) + 7 L-tryptophanyl-tRNA(trp) + 13 L-tyrosyl-tRNA(tyr) + 28 L-valyl-tRNA(val) => 1050 ADP + glycogenin + 1389 H+ + 1050 Pi + 22 tRNA(ala) + 12 tRNA(arg) + 12 tRNA(asn) + 26 tRNA(asp) + 6 tRNA(cys) + 14 tRNA(gln) + 15 tRNA(glu) + 18 tRNA(gly) + 9 tRNA(his) + 12 tRNA(ile) + 39 tRNA(leu) + 18 tRNA(lys) + 8 tRNA(met) + 20 tRNA(phe) + 15 tRNA(pro) + 31 tRNA(ser) + 25 tRNA(thr) + 7 tRNA(trp) + 13 tRNA(tyr) + 28 tRNA(val) in the cytosol. MAR05172, no gene assigned. PMID 10395894, 10721716, 15489334, 8602861, 8661012. Closed in the default model.
- 1425 ATP + 32 glycyl-tRNA(gly) + 1426 H2O + 34 L-alanyl-tRNA(ala) + 22 L-arginyl-tRNA(arg) + 20 L-asparaginyl-tRNA(asn) + 22 L-aspartyl-tRNA(asp) + 10 L-cysteinyl-tRNA(cys) + 13 L-glutaminyl-tRNA(gln) + 31 L-glutamyl-tRNA(glu) + 16 L-histidyl-tRNA(his) + 25 L-isoleucyl-tRNA(ile) + 38 L-leucyl-tRNA(leu) + 35 L-lysyl-tRNA(lys) + 7 L-methionyl-tRNA(met) + 21 L-phenylalanyl-tRNA(phe) + 20 L-prolyl-tRNA(pro) + 43 L-seryl-tRNA(ser) + 25 L-threonyl-tRNA(thr) + 9 L-tryptophanyl-tRNA(trp) + 17 L-tyrosyl-tRNA(tyr) + 35 L-valyl-tRNA(val) => 1425 ADP + 1904 H+ + LPL + 1425 Pi + 34 tRNA(ala) + 22 tRNA(arg) + 20 tRNA(asn) + 22 tRNA(asp) + 10 tRNA(cys) + 13 tRNA(gln) + 31 tRNA(glu) + 32 tRNA(gly) + 16 tRNA(his) + 25 tRNA(ile) + 38 tRNA(leu) + 35 tRNA(lys) + 7 tRNA(met) + 21 tRNA(phe) + 20 tRNA(pro) + 43 tRNA(ser) + 25 tRNA(thr) + 9 tRNA(trp) + 17 tRNA(tyr) + 35 tRNA(val) in the cytosol. MAR05174, no gene assigned. Closed in the default model.
- 0.6 alanine + 0.377 arginine + 0.2881 asparagine + 0.359 aspartate + 0.145 cysteine + 0.386 glutamate + 0.322 glutamine + 0.538 glycine + 0.143 histidine + 0.324 isoleucine + 0.564 leucine + 0.57 lysine + 0.138 methionine + 0.219 phenylalanine + 0.313 proline + 0.43 serine + 0.386 threonine + 0.044 tryptophan + 0.182 tyrosine + 0.416 valine => [protein] in the cytosol. PROTEIN_BS, no gene assigned. Closed in the default model.

Genes: ALB, SERPINA3, SERPINA1, APOB, APOC1, APOC2, APOC3, FGA, PLG, F2, TFRC, APOE, BMP1